Tryptophan metabolism in Cutibacterium acnes HL099PA1
Subsystem of AGORA2 Cutibacterium acnes HL099PA1, a genome-scale metabolic model of Cutibacterium acnes HL099PA1, version 2.01. It holds 10 reactions and 13 genes.

reaction | equation | compartment | EC | gene rule | PMID
2-Aminomuconate Reductase | 2-aminomuconate(2-) + H2O + H+ + NADPH => 2-oxoadipate(2-) + NADP+ + Ammonium | cytosol | 1.5.1.- | WP_002520333.1 | -
5-(2-Formylethyl)-4,6-dihydroxypicolinate: NADP+ Oxidoreductase | 5-(beta-Formylethyl)-4,6-dihydroxypicolinate + H2O + NADP+ <=> 5-(beta-Carboxyethyl)-4,6-dihydroxypicolinate + 2 H+ + NADPH | cytosol | - | WP_011183651.1 or HMPREF9343_RS09855 | -
5-(2-Formylethyl)-4,6-dihydroxypicolinate: NAD+ Oxidoreductase | 5-(beta-Formylethyl)-4,6-dihydroxypicolinate + H2O + NAD+ <=> 5-(beta-Carboxyethyl)-4,6-dihydroxypicolinate + 2 H+ + NADH | cytosol | - | WP_011183651.1 or HMPREF9343_RS09855 | -
Catalase | 2 3-hydroxyanthranilate + 4 O2 => Cinnavalininate + 2 Hydrogen peroxide + 4 H+ + 2 superoxide | cytosol | 1.11.1.6 | WP_002519857.1 or HMPREF9343_RS00760 | -
phosphoribosylanthranilate isomerase | N-(5-Phospho-D-ribosyl)anthranilate <=> 1-(2-Carboxyphenylamino)-1-deoxy-D-ribulose 5-phosphate | cytosol | 5.3.1.24 | 765063.3.1320_7.peg | -
indole-3-glycerol-phosphate synthase | 1-(2-Carboxyphenylamino)-1-deoxy-D-ribulose 5-phosphate + H+ => C-(3-Indolyl)-glycerol 3-phosphate + CO2 + H2O | cytosol | 4.1.1.48 | 765063.3.1345_9.peg | -
tryptophan synthase (indoleglycerol phosphate) | C-(3-Indolyl)-glycerol 3-phosphate + L-serine => Glyceraldehyde 3-phosphate + H2O + L-tryptophan | cytosol | 4.2.1.20 | 765063.3.1343_10.peg or 765063.3.1344_11.peg | -
(1S,2R)-1-C-(indol-3-yl)glycerol 3-phosphate | C-(3-Indolyl)-glycerol 3-phosphate <=> Glyceraldehyde 3-phosphate + Indole | cytosol | 4.2.1.20 | (HMPREF9343_RS05475 and HMPREF9343_RS05480) or HMPREF9343_RS09930 | -
tryptophan synthase (indole) | Indole + L-serine => H2O + L-tryptophan | cytosol | 4.2.1.122, 4.2.1.20 | (HMPREF9343_RS05475 and HMPREF9343_RS05480) or HMPREF9343_RS09930 | -
Tryptophanase (L-tryptophan) irreversible | H2O + L-tryptophan => Indole + Ammonium + Pyruvate | cytosol | - | HMPREF9343_RS05165 | -